Cardiolipin Biosynthesis CL(20:4(5Z,8Z,11Z,14Z)/16:0/20:5(5Z,8Z,11Z,14Z,17Z)/14:0) (SMP0681986)

Organism: Rattus norvegicus
Category: Metabolite Pathway / Metabolic
Propagated by homology from SMP023359

Description
Cardiolipin (CL) is an important component of the inner mitochondrial membrane where it constitutes about 20% of the total lipid composition. It is essential for the optimal function of numerous enzymes that are involved in mitochondrial energy metabolism (Wikipedia). Cardiolipin biosynthesis occurs mainly in the mitochondria, but there also exists an alternative synthesis route for CDP-diacylglycerol that takes place in the endoplasmic reticulum. This second route may supplement this pathway. All membrane-localized enzymes are coloured dark green in the image. First, dihydroxyacetone phosphate (or glycerone phosphate) from glycolysis is used by the cytosolic enzyme glycerol-3-phosphate dehydrogenase [NAD(+)] to synthesize sn-glycerol 3-phosphate. Second, the mitochondrial outer membrane enzyme glycerol-3-phosphate acyltransferase esterifies an acyl-group to the sn-1 position of sn-glycerol 3-phosphate to form 1-acyl-sn-glycerol 3-phosphate (lysophosphatidic acid or LPA). Third, the enzyme 1-acyl-sn-glycerol-3-phosphate acyltransferase converts LPA into phosphatidic acid (PA or 1,2-diacyl-sn-glycerol 3-phosphate) by esterifying an acyl-group to the sn-2 position of the glycerol backbone. PA is then transferred to the inner mitochondrial membrane to continue cardiolipin synthesis. Fourth, magnesium-dependent phosphatidate cytidylyltransferase catalyzes the conversion of PA into CDP-diacylglycerol. Fifth, CDP-diacylglycerol--glycerol-3-phosphate 3-phosphatidyltransferase synthesizes phosphatidylglycerophosphate (PGP). Sixth, phosphatidylglycerophosphatase and protein-tyrosine phosphatase dephosphorylates PGP to form phosphatidylglycerol (PG). Last, cardiolipin synthase catalyzes the synthesis of cardiolipin by transferring a phosphatidyl group from a second CDP-diacylglycerol to PG. It requires a divalent metal cation cofactor.

References
PMID 15057822, PMID 22673903, PMID 15489334, PMID 15632090